# Microbial metabolism in diverse environments - Lactobacillus helveticus R0052
KEGG pathway lhr01120
Organism: Lactobacillus helveticus R0052 (Prokaryotes > Bacteria > Bacilli > Lactobacillus)
Derived from the reference map by orthology, which does not show that the pathway is active here.
Class: Pathway map

Pentose phosphate pathway, oxidative phase, glucose-6P => ribulose-5P (module M00006, complete in this genome):
1. beta-D-Glucose 6-phosphate <=> D-Glucono-1,5-lactone 6-phosphate. beta-D-Glucose 6-phosphate + NADP+ <=> D-Glucono-1,5-lactone 6-phosphate + NADPH + H+ (R02736, EC 1.1.1.363, 1.1.1.49). Catalysed by glucose-6-phosphate 1-dehydrogenase: R0052_02485. Alternatively: beta-D-Glucose 6-phosphate + NAD+ <=> D-Glucono-1,5-lactone 6-phosphate + NADH + H+ (R10907, EC 1.1.1.363). Catalysed by glucose-6-phosphate 1-dehydrogenase: R0052_02485.
2. D-Glucono-1,5-lactone 6-phosphate <=> 6-Phospho-D-gluconate. D-Glucono-1,5-lactone 6-phosphate + H2O <=> 6-Phospho-D-gluconate (R02035, EC 3.1.1.31). Catalysed by 6-phosphogluconolactonase: R0052_08475.
3. 6-Phospho-D-gluconate <=> D-Ribulose 5-phosphate. 6-Phospho-D-gluconate + NADP+ <=> D-Ribulose 5-phosphate + CO2 + NADPH + H+ (R01528, EC 1.1.1.44). Catalysed by 6-phosphogluconate dehydrogenase: R0052_11930. Alternatively: 6-Phospho-D-gluconate + NAD+ <=> D-Ribulose 5-phosphate + CO2 + NADH + H+ (R10221, EC 1.1.1.343). Catalysed by 6-phosphogluconate dehydrogenase: R0052_11930.

Phosphate acetyltransferase-acetate kinase pathway, acetyl-CoA => acetate (module M00579, complete in this genome):
1. Acetyl-CoA <=> Acetyl phosphate. Acetyl-CoA + Orthophosphate <=> CoA + Acetyl phosphate (R00230, EC 2.3.1.8). Catalysed by phosphate acetyltransferase: eutD (R0052_08170).
2. Acetyl phosphate <=> Acetate. ATP + Acetate <=> ADP + Acetyl phosphate (R00315, EC 2.7.2.1). Catalysed by acetate kinase: R0052_05945, R0052_08020, R0052_09410, R0052_11310.

Pentose phosphate pathway (Pentose phosphate cycle) (module M00004, partly present):
1. beta-D-Glucose 6-phosphate <=> D-Glucono-1,5-lactone 6-phosphate. Reaction R02736 (R0052_02485), as in step 1 of module M00006. Alternatively: Reaction R10907 (R0052_02485), as in step 1 of module M00006.
2. D-Glucono-1,5-lactone 6-phosphate <=> 6-Phospho-D-gluconate. Reaction R02035 (R0052_08475), as in step 2 of module M00006.
3. 6-Phospho-D-gluconate <=> D-Ribulose 5-phosphate. Reaction R01528 (R0052_11930), as in step 3 of module M00006. Alternatively: Reaction R10221 (R0052_11930), as in step 3 of module M00006.
4. D-Ribulose 5-phosphate <=> D-Xylulose 5-phosphate (R01529, EC 5.1.3.1). Catalysed by ribulose-phosphate 3-epimerase: R0052_04490.
5. From the product of step 3: D-Ribulose 5-phosphate <=> D-Ribose 5-phosphate. D-Ribose 5-phosphate <=> D-Ribulose 5-phosphate (R01056, EC 5.3.1.6). Catalysed by ribose 5-phosphate isomerase A: R0052_08855.
6. D-Ribose 5-phosphate + D-Xylulose 5-phosphate <=> Sedoheptulose 7-phosphate + D-Glyceraldehyde 3-phosphate. Reaction R01641. No gene is listed for this step.
7. Sedoheptulose 7-phosphate + D-Glyceraldehyde 3-phosphate <=> D-Erythrose 4-phosphate + D-Fructose 6-phosphate. Reaction R08575. No gene is listed for this step.
8. D-Erythrose 4-phosphate + D-Xylulose 5-phosphate <=> D-Fructose 6-phosphate + D-Glyceraldehyde 3-phosphate. Reaction R01067. No gene is listed for this step.
9. D-Fructose 6-phosphate <=> alpha-D-Glucose 6-phosphate. alpha-D-Glucose 6-phosphate <=> D-Fructose 6-phosphate (R13199, EC 5.3.1.9). Catalysed by glucose-6-phosphate isomerase: pgi (R0052_07970).
10. alpha-D-Glucose 6-phosphate <=> beta-D-Glucose 6-phosphate (R02739, EC 5.3.1.9). Catalysed by glucose-6-phosphate isomerase: pgi.

Reductive pentose phosphate cycle (Calvin cycle) (module M00165, partly present):
1. CO2 + D-Ribulose 1,5-bisphosphate <=> 3-Phospho-D-glycerate. Reaction R00024. No gene is listed for this step.
2. 3-Phospho-D-glycerate <=> 3-Phospho-D-glyceroyl phosphate. ATP + 3-Phospho-D-glycerate <=> ADP + 3-Phospho-D-glyceroyl phosphate (R01512, EC 2.7.2.3). Catalysed by phosphoglycerate kinase: pgk (R0052_08195).
3. 3-Phospho-D-glyceroyl phosphate <=> D-Glyceraldehyde 3-phosphate. D-Glyceraldehyde 3-phosphate + Orthophosphate + NAD+ <=> 3-Phospho-D-glyceroyl phosphate + NADH + H+ (R01061, EC 1.2.1.12). Catalysed by glyceraldehyde 3-phosphate dehydrogenase (phosphorylating): R0052_08200.
4. D-Glyceraldehyde 3-phosphate <=> Glycerone phosphate (R01015, EC 5.3.1.1). Catalysed by triosephosphate isomerase (TIM): tpiA (R0052_08190).
5. D-Glyceraldehyde 3-phosphate + Glycerone phosphate <=> D-Fructose 1,6-bisphosphate. D-Fructose 1,6-bisphosphate <=> Glycerone phosphate + D-Glyceraldehyde 3-phosphate (R01068, EC 4.1.2.13). Catalysed by fructose-bisphosphate aldolase, class II: R0052_02885.
6. D-Fructose 1,6-bisphosphate <=> D-Fructose 6-phosphate. Reaction R00762. No gene is listed for this step.
7. D-Fructose 6-phosphate + D-Glyceraldehyde 3-phosphate <=> D-Erythrose 4-phosphate + D-Xylulose 5-phosphate. Reaction R01067. No gene is listed for this step.
8. D-Erythrose 4-phosphate + Glycerone phosphate <=> Sedoheptulose 1,7-bisphosphate. Sedoheptulose 1,7-bisphosphate <=> Glycerone phosphate + D-Erythrose 4-phosphate (R01829, EC 4.1.2.13). Catalysed by fructose-bisphosphate aldolase, class II: R0052_02885.
9. From the product of step 7: D-Erythrose 4-phosphate + D-Fructose 6-phosphate <=> Sedoheptulose 7-phosphate + D-Glyceraldehyde 3-phosphate. Reaction R08575. No gene is listed for this step.
10. From the product of step 8: Sedoheptulose 1,7-bisphosphate <=> Sedoheptulose 7-phosphate. Reaction R01845. No gene is listed for this step.
11. Sedoheptulose 7-phosphate + D-Glyceraldehyde 3-phosphate <=> D-Ribose 5-phosphate + D-Xylulose 5-phosphate. Reaction R01641. No gene is listed for this step.
12. D-Ribose 5-phosphate <=> D-Ribulose 5-phosphate. Reaction R01056 (R0052_08855), as in step 5 of module M00004.
13. From the product of step 11: D-Xylulose 5-phosphate <=> D-Ribulose 5-phosphate. Reaction R01529 (R0052_04490), as in step 4 of module M00004.
14. D-Ribulose 5-phosphate <=> D-Ribulose 1,5-bisphosphate. Reaction R01523. No gene is listed for this step.

C4-dicarboxylic acid cycle, phosphoenolpyruvate carboxykinase type (module M00170, partly present):
1. Phosphoenolpyruvate <=> Oxaloacetate. Orthophosphate + Oxaloacetate <=> H2O + Phosphoenolpyruvate + CO2 (R00345, EC 4.1.1.31). Catalysed by phosphoenolpyruvate carboxylase: R0052_05745.
2. Oxaloacetate <=> L-Aspartate. Reaction R00355. No gene is listed for this step.
3. L-Aspartate <=> Oxaloacetate. Reaction R00355. No gene is listed for this step.
4. Oxaloacetate <=> Phosphoenolpyruvate. ATP + Oxaloacetate <=> ADP + Phosphoenolpyruvate + CO2 (R00341, EC 4.1.1.49). Catalysed by phosphoenolpyruvate carboxykinase (ATP): R0052_09390.

Further reactions:
* Acetyl-CoA <=> Malonyl-CoA. ATP + Acetyl-CoA + HCO3- <=> ADP + Orthophosphate + Malonyl-CoA (R00742, EC 6.4.1.2). Catalysed by acetyl-CoA carboxylase, biotin carboxylase subunit: R0052_10995; acetyl-CoA carboxylase carboxyl transferase subunit alpha: R0052_10985; acetyl-CoA carboxylase carboxyl transferase subunit beta: R0052_10990; acetyl-CoA carboxylase biotin carboxyl carrier protein: R0052_11005.
* Fumarate <=> (S)-Malate. (S)-Malate <=> Fumarate + H2O (R01082, EC 4.2.1.2). Catalysed by fumarate hydratase, class II: fumC (R0052_07135).
* Acetoacetyl-CoA <=> Acetyl-CoA. 2 Acetyl-CoA <=> CoA + Acetoacetyl-CoA (R00238, EC 2.3.1.9). Catalysed by acetyl-CoA C-acetyltransferase: R0052_08660.
* 2-Hydroxymuconate <=> gamma-Oxalocrotonate (R03966, EC 5.3.2.6). Catalysed by 4-oxalocrotonate tautomerase: R0052_04355.
* Acetaldehyde <=> Acetyl-CoA. Acetaldehyde + CoA + NAD+ <=> Acetyl-CoA + NADH + H+ (R00228, EC 1.2.1.10). Catalysed by acetaldehyde dehydrogenase / alcohol dehydrogenase: R0052_09445.
* 2-Hydroxy-5-methyl-cis,cis-muconate <=> 2-Oxo-5-methyl-cis-muconate (R05389, EC 5.3.2.6). Catalysed by 4-oxalocrotonate tautomerase: R0052_04355.
* 5-Oxopentanoate <=> Glutarate. 5-Oxopentanoate + NAD+ + H2O <=> Glutarate + NADH + H+ (R02401, EC 1.2.1.20). Catalysed by succinate-semialdehyde dehydrogenase / glutarate-semialdehyde dehydrogenase: R0052_09525.
* Glycine <=> L-Serine. 5,10-Methylenetetrahydrofolate + Glycine + H2O <=> Tetrahydrofolate + L-Serine (R00945, EC 2.1.2.1). Catalysed by glycine hydroxymethyltransferase: glyA (R0052_01415).
* Hydroxypyruvate <=> D-Glycerate. D-Glycerate + NAD+ <=> Hydroxypyruvate + NADH + H+ (R01388, EC 1.1.1.29). Catalysed by glycerate dehydrogenase: R0052_03815.
* D-Glycerate <=> 2-Phospho-D-glycerate. D-Glycerate + ATP <=> 2-Phospho-D-glycerate + ADP (R08572, EC 2.7.1.165). Catalysed by glycerate 2-kinase: R0052_08095.
* 2-Phospho-D-glycerate <=> Phosphoenolpyruvate. 2-Phospho-D-glycerate <=> Phosphoenolpyruvate + H2O (R00658, EC 4.2.1.11). Catalysed by enolase 1/2/3: eno (R0052_00220), eno (R0052_07215).
* Formate + Tetrahydrofolate <=> 10-Formyltetrahydrofolate. Tetrahydrofolate + Formate + ATP <=> ADP + Orthophosphate + 10-Formyltetrahydrofolate (R00943, EC 6.3.4.3). Catalysed by formate--tetrahydrofolate ligase: R0052_03235, R0052_05260.
* 10-Formyltetrahydrofolate <=> 5,10-Methenyltetrahydrofolate. 5,10-Methenyltetrahydrofolate + H2O <=> 10-Formyltetrahydrofolate + H+ (R01655, EC 3.5.4.9). Catalysed by methylenetetrahydrofolate dehydrogenase (NADP+) / methenyltetrahydrofolate cyclohydrolase: R0052_04415.
* 5,10-Methenyltetrahydrofolate <=> 5,10-Methylenetetrahydrofolate. 5,10-Methylenetetrahydrofolate + NADP+ <=> 5,10-Methenyltetrahydrofolate + NADPH (R01220, EC 1.5.1.5). Catalysed by methylenetetrahydrofolate dehydrogenase (NADP+) / methenyltetrahydrofolate cyclohydrolase: R0052_04415.
* 5,10-Methylenetetrahydrofolate <=> 5-Methyltetrahydrofolate. 5-Methyltetrahydrofolate + NAD+ <=> 5,10-Methylenetetrahydrofolate + NADH + H+ (R07168, EC 1.5.1.54). Catalysed by methylenetetrahydrofolate reductase (NADH): R0052_10935.
* L-Aspartate <=> 4-Phospho-L-aspartate. ATP + L-Aspartate <=> ADP + 4-Phospho-L-aspartate (R00480, EC 2.7.2.4). Catalysed by aspartate kinase: R0052_07405.
* 4-Phospho-L-aspartate <=> L-Aspartate 4-semialdehyde. L-Aspartate 4-semialdehyde + Orthophosphate + NADP+ <=> 4-Phospho-L-aspartate + NADPH + H+ (R02291, EC 1.2.1.11). Catalysed by aspartate-semialdehyde dehydrogenase: R0052_07370.
* D-Fructose 6-phosphate <=> D-Fructose 1,6-bisphosphate. ATP + D-Fructose 6-phosphate <=> ADP + D-Fructose 1,6-bisphosphate (R00756, EC 2.7.1.11). Catalysed by 6-phosphofructokinase 1: R0052_06785.
* Glycolate <=> Glyoxylate. Glycolate + NAD+ <=> Glyoxylate + NADH + H+ (R00717, EC 1.1.1.29). Catalysed by glycerate dehydrogenase: R0052_03815.
* Pyruvate <=> Phosphoenolpyruvate. ATP + Pyruvate <=> ADP + Phosphoenolpyruvate (R00200, EC 2.7.1.40). Catalysed by pyruvate kinase: R0052_06780.
* Succinate semialdehyde <=> Succinate. Succinate semialdehyde + NAD+ + H2O <=> Succinate + NADH + H+ (R00713, EC 1.2.1.16). Catalysed by succinate-semialdehyde dehydrogenase / glutarate-semialdehyde dehydrogenase: R0052_09525.
* Succinate semialdehyde <=> Succinate. Succinate semialdehyde + NADP+ + H2O <=> Succinate + NADPH + H+ (R00714, EC 1.2.1.16, 1.2.1.79). Catalysed by succinate-semialdehyde dehydrogenase / glutarate-semialdehyde dehydrogenase: R0052_09525.
* D-Fructose 6-phosphate <=> D-Erythrose 4-phosphate. D-Fructose 6-phosphate + Orthophosphate <=> Acetyl phosphate + D-Erythrose 4-phosphate + H2O (R00761, EC 4.1.2.22). Catalysed by xylulose-5-phosphate/fructose-6-phosphate phosphoketolase: R0052_08780.
* D-Ribose 5-phosphate <=> 5-Phospho-alpha-D-ribose 1-diphosphate. ATP + D-Ribose 5-phosphate <=> AMP + 5-Phospho-alpha-D-ribose 1-diphosphate (R01049, EC 2.7.6.1). Catalysed by ribose-phosphate pyrophosphokinase: R0052_00760, R0052_01290.
* L-Serine <=> O-Acetyl-L-serine. L-Serine + Acetyl-CoA <=> O-Acetyl-L-serine + CoA (R00586, EC 2.3.1.30). Catalysed by serine O-acetyltransferase: R0052_11210; serine O-acetyltransferase: R0052_04880.
* Hydrogen sulfide + O-Acetyl-L-serine <=> Acetate + L-Cysteine. O-Acetyl-L-serine + Hydrogen sulfide <=> L-Cysteine + Acetate (R00897, EC 2.5.1.47). Catalysed by cysteine synthase: R0052_11200.
* L-Serine <=> 5,10-Methylenetetrahydromethanopterin. L-Serine + 5,6,7,8-Tetrahydromethanopterin <=> 5,10-Methylenetetrahydromethanopterin + Glycine + H2O (R09099, EC 2.1.2.1). Catalysed by glycine hydroxymethyltransferase: glyA.
* 2-Phospho-D-glycerate <=> 3-Phospho-D-glycerate (R01518, EC 5.4.2.11). Catalysed by 2,3-bisphosphoglycerate-dependent phosphoglycerate mutase: gpmA (R0052_01055), R0052_01820.
* alpha-D-Glucose 6-phosphate <=> beta-D-Fructose 6-phosphate (R02740, EC 5.3.1.9). Catalysed by glucose-6-phosphate isomerase: pgi.
* D-Gluconic acid <=> 6-Phospho-D-gluconate. ATP + D-Gluconic acid <=> ADP + 6-Phospho-D-gluconate (R01737, EC 2.7.1.12). Catalysed by gluconokinase: R0052_01910.
* L-Aspartate 4-semialdehyde <=> (2S,4S)-4-Hydroxy-2,3,4,5-tetrahydrodipicolinate. L-Aspartate 4-semialdehyde + Pyruvate <=> (2S,4S)-4-Hydroxy-2,3,4,5-tetrahydrodipicolinate + H2O (R10147, EC 4.3.3.7). Catalysed by 4-hydroxy-tetrahydrodipicolinate synthase: R0052_07385.
* Ammonia <=> L-Glutamine. ATP + L-Glutamate + Ammonia <=> ADP + Orthophosphate + L-Glutamine (R00253, EC 6.3.1.2). Catalysed by glutamine synthetase: R0052_03675.
* 3'-Phosphoadenylyl sulfate <=> Adenylyl sulfate. 3'-Phosphoadenylyl sulfate + H2O <=> Adenylyl sulfate + Orthophosphate (R00508, EC 3.1.3.7). Catalysed by bifunctional oligoribonuclease and PAP phosphatase NrnA: R0052_02495.
* Carbamoyl phosphate <=> Ammonia + CO2. ATP + Ammonia + HCO3- <=> ADP + Carbamoyl phosphate + H2O (R00150, EC 2.7.2.2). Catalysed by carbamate kinase: R0052_04925.
* D-Glucose 1-phosphate <=> UDP-glucose. UTP + D-Glucose 1-phosphate <=> Diphosphate + UDP-glucose (R00289, EC 2.7.7.9). Catalysed by UTP--glucose-1-phosphate uridylyltransferase: R0052_08665, R0052_09780.
* (R)-Lactate <=> Pyruvate. (R)-Lactate + NAD+ <=> Pyruvate + NADH + H+ (R00704, EC 1.1.1.28). Catalysed by D-lactate dehydrogenase: R0052_00390.
* Ethanol <=> Acetaldehyde. Ethanol + NAD+ <=> Acetaldehyde + NADH + H+ (R00754, EC 1.1.1.1). Catalysed by acetaldehyde dehydrogenase / alcohol dehydrogenase: R0052_09445.
* D-Fructose 1-phosphate <=> Glycerone phosphate. D-Fructose 1-phosphate <=> Glycerone phosphate + D-Glyceraldehyde (R02568, EC 4.1.2.13). Catalysed by fructose-bisphosphate aldolase, class II: R0052_02885.
* alpha-D-Glucose <=> beta-D-Glucose (R01602, EC 5.1.3.3). Catalysed by aldose 1-epimerase: R0052_03880.
* D-Glucose 1-phosphate <=> alpha-D-Glucose 6-phosphate (R00959, EC 5.4.2.2). Catalysed by phosphoglucomutase: R0052_08275.
* Butanal <=> Butanoyl-CoA. Butanal + CoA + NAD+ <=> Butanoyl-CoA + NADH + H+ (R01172, EC 1.2.1.10). Catalysed by acetaldehyde dehydrogenase / alcohol dehydrogenase: R0052_09445.
* Benzoyl phosphate <=> Benzoate. Benzoyl phosphate + H2O <=> Benzoate + Orthophosphate (R01421, EC 3.6.1.7). Catalysed by acylphosphatase: R0052_03480.
* O-Phospho-L-homoserine <=> L-Threonine. O-Phospho-L-homoserine + H2O <=> L-Threonine + Orthophosphate (R01466, EC 4.2.3.1). Catalysed by threonine synthase: R0052_04980.
* L-Homoserine <=> L-Aspartate 4-semialdehyde. L-Homoserine + NAD+ <=> L-Aspartate 4-semialdehyde + NADH + H+ (R01773, EC 1.1.1.3). Catalysed by homoserine dehydrogenase: R0052_04985.
* L-Homoserine <=> L-Aspartate 4-semialdehyde. L-Homoserine + NADP+ <=> L-Aspartate 4-semialdehyde + NADPH + H+ (R01775, EC 1.1.1.3). Catalysed by homoserine dehydrogenase: R0052_04985.
* L-Homoserine <=> O-Succinyl-L-homoserine. Succinyl-CoA + L-Homoserine <=> CoA + O-Succinyl-L-homoserine (R01777, EC 2.3.1.46). Catalysed by homoserine O-succinyltransferase/O-acetyltransferase: R0052_04880.
* (S)-Lactate <=> Pyruvate. (S)-Lactate + NAD+ <=> Pyruvate + NADH + H+ (R00703, EC 1.1.1.27). Catalysed by L-lactate dehydrogenase: R0052_01480, R0052_03510, ldh (R0052_07105).
* LL-2,6-Diaminoheptanedioate <=> meso-2,6-Diaminoheptanedioate (R02735, EC 5.1.1.7). Catalysed by diaminopimelate epimerase: dapF (R0052_07410).
* meso-2,6-Diaminoheptanedioate <=> L-Lysine. meso-2,6-Diaminoheptanedioate <=> L-Lysine + CO2 (R00451, EC 4.1.1.20). Catalysed by diaminopimelate decarboxylase: R0052_07400.
* D-Fructose <=> D-Fructose 1-phosphate. Protein N(pi)-phospho-L-histidine + D-Fructose <=> Protein histidine + D-Fructose 1-phosphate (R03232, EC 2.7.1.202). Catalysed by fructose PTS system EIIBC or EIIC component: R0052_10500.
* 2-Carboxy-2,5-dihydro-5-oxofuran-2-acetate <=> 2-Oxo-2,3-dihydrofuran-5-acetate. 2-Carboxy-2,5-dihydro-5-oxofuran-2-acetate <=> 2-Oxo-2,3-dihydrofuran-5-acetate + CO2 (R03470, EC 4.1.1.44). Catalysed by 4-carboxymuconolactone decarboxylase: R0052_09405.
* 2,3,4,5-Tetrahydrodipicolinate <=> (2S,4S)-4-Hydroxy-2,3,4,5-tetrahydrodipicolinate. 2,3,4,5-Tetrahydrodipicolinate + NAD+ + H2O <=> (2S,4S)-4-Hydroxy-2,3,4,5-tetrahydrodipicolinate + NADH + H+ (R04198, EC 1.17.1.8). Catalysed by 4-hydroxy-tetrahydrodipicolinate reductase: R0052_07380.
* 2,3,4,5-Tetrahydrodipicolinate <=> (2S,4S)-4-Hydroxy-2,3,4,5-tetrahydrodipicolinate. 2,3,4,5-Tetrahydrodipicolinate + NADP+ + H2O <=> (2S,4S)-4-Hydroxy-2,3,4,5-tetrahydrodipicolinate + NADPH + H+ (R04199, EC 1.17.1.8). Catalysed by 4-hydroxy-tetrahydrodipicolinate reductase: R0052_07380.
* trans-3-Chloro-2-propene-1-ol <=> trans-3-Chloroallyl aldehyde. trans-3-Chloro-2-propene-1-ol + NAD+ <=> trans-3-Chloroallyl aldehyde + NADH + H+ (R05233, EC 1.1.1.1). Catalysed by acetaldehyde dehydrogenase / alcohol dehydrogenase: R0052_09445.
* cis-3-Chloro-2-propene-1-ol <=> cis-3-Chloroallyl aldehyde. cis-3-Chloro-2-propene-1-ol + NAD+ <=> cis-3-Chloroallyl aldehyde + NADH + H+ (R05234, EC 1.1.1.1). Catalysed by acetaldehyde dehydrogenase / alcohol dehydrogenase: R0052_09445.
* 1-Hydroxymethylnaphthalene <=> 1-Naphthaldehyde. 1-Hydroxymethylnaphthalene + NAD+ <=> 1-Naphthaldehyde + NADH + H+ (R06917, EC 1.1.1.1). Catalysed by acetaldehyde dehydrogenase / alcohol dehydrogenase: R0052_09445.
* (2-Naphthyl)methanol <=> 2-Naphthaldehyde. (2-Naphthyl)methanol + NAD+ <=> 2-Naphthaldehyde + NADH + H+ (R06927, EC 1.1.1.1). Catalysed by acetaldehyde dehydrogenase / alcohol dehydrogenase: R0052_09445.
* Gallate <=> 1,2,3-Trihydroxybenzene. Gallate <=> 1,2,3-Trihydroxybenzene + CO2 (R03247, EC 4.1.1.59). Catalysed by gallate decarboxylase subunit B: R0052_05820; gallate decarboxylase subunit D: R0052_05815.
* scyllo-Inositol <=> 2,4,6/3,5-Pentahydroxycyclohexanone. scyllo-Inositol + NADP+ <=> 2,4,6/3,5-Pentahydroxycyclohexanone + NADPH + H+ (R09954, EC 1.1.1.-). Catalysed by scyllo-inositol 2-dehydrogenase (NADP+): R0052_01020, R0052_02100.

Modules complete in this genome:
* Pentose phosphate pathway, oxidative phase, glucose-6P => ribulose-5P (M00006)
* Phosphate acetyltransferase-acetate kinase pathway, acetyl-CoA => acetate (M00579)
